Pyruvate metabolism in an organism or community that the file does not name
Subsystem of GCF_020709455.1 (pascalaldo/bigg_models_data), a genome-scale metabolic model of an organism or community that the file does not name. It holds 12 reactions and 25 genes.
The model file names no subsystems; reactions are grouped by the subsystem or pathway that their identifiers have in BiGG, VMH, KEGG or MetaCyc, so a group may be only a fragment of its pathway.

- Acetaldehyde + Coenzyme A + Nicotinamide adenine dinucleotide <=> Acetyl-CoA + H+ + Nicotinamide adenine dinucleotide - reduced in the cytosol. Acetaldehyde dehydrogenase (acetylating) (EC 1.2.1.10), encoded by CLOINNGCF_020709455_16925.
- Acetyl-CoA + Phosphate <=> Acetyl phosphate + Coenzyme A in the cytosol. Phosphotransacetylase (EC 2.3.1.8), encoded by CLOINNGCF_020709455_17455.
- Acetate + ATP <=> Acetyl phosphate + ADP in the cytosol. Acetate kinase (EC 2.7.2.1, 2.7.2.15), encoded by CLOINNGCF_020709455_05100.
- Acetaldehyde + H+ + Nicotinamide adenine dinucleotide - reduced <=> Ethanol + Nicotinamide adenine dinucleotide in the cytosol. Alcohol dehydrogenase  reverse rxn  acetaldehyde   ethanol (EC 1.1.1.1, 1.1.1.71), encoded by CLOINNGCF_020709455_16925.
- L-Lactate <=> D-Lactate in the cytosol. Lactate racemase (EC 5.1.2.1), encoded by CLOINNGCF_020709455_02500.
- D-Lactate + Nicotinamide adenine dinucleotide <=> H+ + Nicotinamide adenine dinucleotide - reduced + Pyruvate in the cytosol. D-lactate dehydrogenase (EC 1.1.1.28), encoded by CLOINNGCF_020709455_00525 or CLOINNGCF_020709455_09370.
- Coenzyme A + Pyruvate => Acetyl-CoA + Formate in the cytosol. Pyruvate formate lyase (EC 2.3.1.54), encoded by CLOINNGCF_020709455_09595 or CLOINNGCF_020709455_16130 or CLOINNGCF_020709455_16135 or (CLOINNGCF_020709455_03230 and CLOINNGCF_020709455_15595) or (CLOINNGCF_020709455_06495 and CLOINNGCF_020709455_09590) or (CLOINNGCF_020709455_09590 and CLOINNGCF_020709455_15600) or (CLOINNGCF_020709455_10065 and CLOINNGCF_020709455_10070).
- ATP [cytosol] + H2O [cytosol] + Sodium [cytosol] => ADP [cytosol] + H+ [cytosol] + Sodium [extracellular space] + Phosphate [cytosol]. Sodium transport out via ABC system (EC 3.6.3.15, 3.6.3.7), encoded by CLOINNGCF_020709455_15720 or (CLOINNGCF_020709455_09710 and CLOINNGCF_020709455_09715 and CLOINNGCF_020709455_09720).
- H+ + Oxaloacetate => CO2 + Pyruvate in the cytosol. Oxaloacetate decarboxylase (EC 1.1.1.38, 1.1.1.40, 4.1.1.3), encoded by CLOINNGCF_020709455_01845.
- H2O + Methylglyoxal + Nicotinamide adenine dinucleotide => 2 H+ + Nicotinamide adenine dinucleotide - reduced + Pyruvate in the cytosol. PANO, encoded by CLOINNGCF_020709455_05670.
- Reduced glutathione + H+ + Methylglyoxal => S-lactoyl-glutathione in the cytosol. MLG, encoded by CLOINNGCF_020709455_07620 or CLOINNGCF_020709455_12255.
- H2O + S-lactoyl-glutathione => Reduced glutathione + 2 H+ + D-Lactate in the cytosol. SLGH, encoded by CLOINNGCF_020709455_01340.